KBase model GCF_000193395.1: Nitrogen metabolism
Organism: Prevotella denticola F0289
4 reactions and 1 gene.
The model file names no subsystems; reactions are grouped by the subsystem or pathway that their identifiers have in BiGG, VMH, KEGG or MetaCyc, so a group may be only a fragment of its pathway.

1. carbonate hydro-lyase (carbon-dioxide-forming) (rxn00102_c0), EC 4.2.1.1
   H2O + CO2 -> H+ + H2CO3  (cytosol)

2. ammonia:ferricytochrome-c oxidoreductase (rxn03978_c0), EC 1.7.2.2
   2 H2O + NH3 + 6 Cytochrome c3+ <-> 8 H+ + Nitrite + 6 Cytochrome c2+  (cytosol)
   Genes: HMPREF9137_RS05885

3. Ammonia:ferredoxin oxidoreductase (rxn05893_c0), EC 1.7.7.1
   8 H+ + Nitrite + 6 Reducedferredoxin -> 2 H2O + NH3 + 6 Oxidizedferredoxin  (cytosol)

4. nitric-oxide:ferricytochrome-c oxidoreductase (rxn00567_c0), EC 1.7.2.1
   2 H+ + Nitrite + Cytochrome c2+ -> H2O + Cytochrome c3+ + NO  (cytosol)